Nucleotide metabolism - Cutibacterium acnes TypeIA2 P.acn31
KEGG pathway pax01232
Organism: Cutibacterium acnes TypeIA2 P.acn31 (Prokaryotes > Bacteria > Actinomycetota > Cutibacterium)
The steps and any description are KEGG's general ones. This genome's genes are matched to them by orthology.
Class: Pathway map

Deoxyribonucleotide biosynthesis, ADP/GDP/CDP/UDP => dATP/dGTP/dCTP/dUTP (module M00053, complete in this genome):
1. ADP => dADP. dADP + Thioredoxin disulfide + H2O <=> Thioredoxin + ADP (R02017, EC 1.17.4.1). Catalysed by ribonucleoside-diphosphate reductase alpha chain: TIA2EST36_05070, TIA2EST36_10310; ribonucleoside-diphosphate reductase beta chain: nrdF (TIA2EST36_10315).
2. dADP <=> dATP. ATP + dADP <=> ADP + dATP (R01137, EC 2.7.4.6). Catalysed by nucleoside-diphosphate kinase: TIA2EST36_04110.
3. New starting compound: GDP => dGDP. dGDP + Thioredoxin disulfide + H2O <=> GDP + Thioredoxin (R02019, EC 1.17.4.1). Catalysed by ribonucleoside-diphosphate reductase alpha chain: TIA2EST36_05070, TIA2EST36_10310; ribonucleoside-diphosphate reductase beta chain: nrdF.
4. dGDP <=> dGTP. ATP + dGDP <=> ADP + dGTP (R01857, EC 2.7.4.6). Catalysed by nucleoside-diphosphate kinase: TIA2EST36_04110.
5. New starting compound: CDP => dCDP. dCDP + Thioredoxin disulfide + H2O <=> Thioredoxin + CDP (R02024, EC 1.17.4.1). Catalysed by ribonucleoside-diphosphate reductase alpha chain: TIA2EST36_05070, TIA2EST36_10310; ribonucleoside-diphosphate reductase beta chain: nrdF.
6. dCDP <=> dCTP. ATP + dCDP <=> ADP + dCTP (R02326, EC 2.7.4.6). Catalysed by nucleoside-diphosphate kinase: TIA2EST36_04110.
7. New starting compound: UDP <=> dUDP. dUDP + Thioredoxin disulfide + H2O <=> Thioredoxin + UDP (R02018, EC 1.17.4.1). Catalysed by ribonucleoside-diphosphate reductase alpha chain: TIA2EST36_05070, TIA2EST36_10310; ribonucleoside-diphosphate reductase beta chain: nrdF.
8. dUDP <=> dUTP. ATP + dUDP <=> ADP + dUTP (R02331, EC 2.7.4.6). Catalysed by nucleoside-diphosphate kinase: TIA2EST36_04110.

Pyrimidine deoxyribonucleotide biosynthesis, UDP => dTTP (module M00938, complete in this genome):
1. UDP <=> dUDP. Reaction R02018 (TIA2EST36_05070, TIA2EST36_10310, nrdF), as in step 7 of module M00053.
2. dUDP <=> dUTP. Reaction R02331 (TIA2EST36_04110), as in step 8 of module M00053.
3. dUTP => dUMP. dUTP + H2O <=> dUMP + Diphosphate (R02100, EC 3.6.1.23). Catalysed by dUTP diphosphatase: TIA2EST36_05215.
4. dUMP => dTMP. dUMP + 5,10-Methylenetetrahydrofolate <=> Dihydrofolate + dTMP (R02101, EC 2.1.1.45). Catalysed by thymidylate synthase: TIA2EST36_08185.
5. dTMP => dTDP. ATP + dTMP <=> ADP + dTDP (R02094, EC 2.7.4.9). Catalysed by dTMP kinase: TIA2EST36_01250.
6. dTDP <=> dTTP. ATP + dTDP <=> ADP + dTTP (R02093, EC 2.7.4.6). Catalysed by nucleoside-diphosphate kinase: TIA2EST36_04110.

Guanine ribonucleotide biosynthesis, IMP => GDP,GTP (module M00050, complete in this genome):
1. IMP => Xanthosine 5'-phosphate. IMP + NAD+ + H2O <=> Xanthosine 5'-phosphate + NADH + H+ (R01130, EC 1.1.1.205). Catalysed by IMP dehydrogenase: TIA2EST36_08660, TIA2EST36_08665.
2. Xanthosine 5'-phosphate => GMP. ATP + Xanthosine 5'-phosphate + Ammonia <=> AMP + Diphosphate + GMP (R01230, EC 6.3.5.2). Catalysed by GMP synthase (glutamine-hydrolysing): TIA2EST36_08645. Alternatively: ATP + Xanthosine 5'-phosphate + L-Glutamine + H2O <=> AMP + Diphosphate + GMP + L-Glutamate (R01231, EC 6.3.5.2). Catalysed by GMP synthase (glutamine-hydrolysing): TIA2EST36_08645.
3. GMP <=> GDP. ATP + GMP <=> ADP + GDP (R00332, EC 2.7.4.8). Catalysed by guanylate kinase: TIA2EST36_05890.
4. GDP <=> GTP. ATP + GDP <=> ADP + GTP (R00330, EC 2.7.4.6). Catalysed by nucleoside-diphosphate kinase: TIA2EST36_04110.

Pyrimidine ribonucleotide biosynthesis, UMP => UDP/UTP,CDP/CTP (module M00052, complete in this genome):
1. UMP <=> UDP. ATP + UMP <=> ADP + UDP (R00158, EC 2.7.4.22). Catalysed by uridylate kinase: pyrH (TIA2EST36_07605).
2. UDP <=> UTP. ATP + UDP <=> ADP + UTP (R00156, EC 2.7.4.6). Catalysed by nucleoside-diphosphate kinase: TIA2EST36_04110.
3. UTP => CTP. ATP + UTP + Ammonia <=> ADP + Orthophosphate + CTP (R00571, EC 6.3.4.2). Catalysed by CTP synthase: pyrG (TIA2EST36_06915). Alternatively: ATP + UTP + L-Glutamine + H2O <=> ADP + Orthophosphate + CTP + L-Glutamate (R00573, EC 6.3.4.2). Catalysed by CTP synthase: pyrG.
4. CTP <=> CDP. ATP + CDP <=> ADP + CTP (R00570, EC 2.7.4.6). Catalysed by nucleoside-diphosphate kinase: TIA2EST36_04110.

Adenine ribonucleotide biosynthesis, IMP => ADP,ATP (module M00049, complete in this genome):
1. IMP => N6-(1,2-Dicarboxyethyl)-AMP. GTP + IMP + L-Aspartate <=> GDP + Orthophosphate + N6-(1,2-Dicarboxyethyl)-AMP (R01135, EC 6.3.4.4). Catalysed by adenylosuccinate synthase: TIA2EST36_09740.
2. N6-(1,2-Dicarboxyethyl)-AMP => AMP. N6-(1,2-Dicarboxyethyl)-AMP <=> Fumarate + AMP (R01083, EC 4.3.2.2). Catalysed by adenylosuccinate lyase: TIA2EST36_09730.
3. AMP <=> ADP. ATP + AMP <=> 2 ADP (R00127, EC 2.7.4.3). Catalysed by adenylate kinase: TIA2EST36_08975.
4. ADP <=> ATP. ATP + NDP <=> ADP + Nucleoside triphosphate (R00331, EC 2.7.4.6). Catalysed by nucleoside-diphosphate kinase: TIA2EST36_04110.

Adenine ribonucleotide degradation, AMP => Urate (module M00958, partly present):
1. AMP => IMP. Reaction R00181. No gene is listed for this step.
2. IMP => Inosine. IMP + H2O <=> Inosine + Orthophosphate (R01126, EC 3.1.3.5). Catalysed by 5'-nucleotidase: TIA2EST36_10170; 5'-nucleotidase: TIA2EST36_09555.
3. From the substrate of step 1: AMP => Adenosine. AMP + H2O <=> Adenosine + Orthophosphate (R00183, EC 3.1.3.5). Catalysed by 5'-nucleotidase: TIA2EST36_10170; 5'-nucleotidase: TIA2EST36_09555.
4. Adenosine => Inosine. Adenosine + H2O <=> Inosine + Ammonia (R01560, EC 3.5.4.4). Catalysed by adenosine deaminase: TIA2EST36_11120; purine-nucleoside/S-methyl-5'-thioadenosine phosphorylase / adenosine deaminase: TIA2EST36_03820.
5. Inosine <=> Hypoxanthine. Inosine + Orthophosphate <=> Hypoxanthine + alpha-D-Ribose 1-phosphate (R01863, EC 2.4.2.1). Catalysed by purine-nucleoside phosphorylase: TIA2EST36_08440; purine-nucleoside/S-methyl-5'-thioadenosine phosphorylase / adenosine deaminase: TIA2EST36_03820.
6. Hypoxanthine => Xanthine. Reaction R01768 or R01769. No gene is listed for this step.
7. Xanthine => Urate. Reaction R02103 or R02107. No gene is listed for this step.

Guanine ribonucleotide degradation, GMP => Urate (module M00959, partly present):
1. GMP => Guanosine. GMP + H2O <=> Guanosine + Orthophosphate (R01227, EC 3.1.3.5). Catalysed by 5'-nucleotidase: TIA2EST36_10170; 5'-nucleotidase: TIA2EST36_09555.
2. Guanosine <=> Guanine. Guanosine + Orthophosphate <=> Guanine + alpha-D-Ribose 1-phosphate (R02147, EC 2.4.2.1). Catalysed by purine-nucleoside phosphorylase: TIA2EST36_08440; purine-nucleoside/S-methyl-5'-thioadenosine phosphorylase / adenosine deaminase: TIA2EST36_03820.
3. Guanine => Xanthine. Reaction R01676. No gene is listed for this step.
4. Xanthine => Urate. Reaction R02103 or R02107. No gene is listed for this step.

Further reactions:
Adenine <=> AMP. AMP + Diphosphate <=> Adenine + 5-Phospho-alpha-D-ribose 1-diphosphate (R00190, EC 2.4.2.7). Catalysed by adenine phosphoribosyltransferase: TIA2EST36_05750.
Hypoxanthine => IMP. IMP + Diphosphate <=> Hypoxanthine + 5-Phospho-alpha-D-ribose 1-diphosphate (R01132, EC 2.4.2.8). Catalysed by hypoxanthine phosphoribosyltransferase: TIA2EST36_01325.
GMP => IMP. IMP + Ammonia + NADP+ <=> GMP + NADPH + H+ (R01134, EC 1.7.1.7). Catalysed by GMP reductase: TIA2EST36_03550.
dGTP => Deoxyguanosine. dGTP + H2O <=> Deoxyguanosine + Triphosphate (R01856, EC 3.1.5.1). Catalysed by dGTPase: TIA2EST36_04720.
dGMP => Deoxyguanosine. dGMP + H2O <=> Deoxyguanosine + Orthophosphate (R01968, EC 3.1.3.5). Catalysed by 5'-nucleotidase: TIA2EST36_10170; 5'-nucleotidase: TIA2EST36_09555.
Deoxyguanosine <=> Guanine. Deoxyguanosine + Orthophosphate <=> Guanine + 2-Deoxy-D-ribose 1-phosphate (R01969, EC 2.4.2.1). Catalysed by purine-nucleoside phosphorylase: TIA2EST36_08440.
Guanine => GMP. GMP + Diphosphate <=> Guanine + 5-Phospho-alpha-D-ribose 1-diphosphate (R01229, EC 2.4.2.8). Catalysed by hypoxanthine phosphoribosyltransferase: TIA2EST36_01325.
dGMP <=> dGDP. ATP + dGMP <=> ADP + dGDP (R02090, EC 2.7.4.8). Catalysed by guanylate kinase: TIA2EST36_05890.
Uracil => UMP. UMP + Diphosphate <=> Uracil + 5-Phospho-alpha-D-ribose 1-diphosphate (R00966, EC 2.4.2.9). Catalysed by uracil phosphoribosyltransferase: upp (TIA2EST36_10645); pyrimidine operon attenuation protein / uracil phosphoribosyltransferase: TIA2EST36_04920.
UMP => Uridine. UMP + H2O <=> Uridine + Orthophosphate (R00963, EC 3.1.3.5). Catalysed by 5'-nucleotidase: TIA2EST36_10170; 5'-nucleotidase: TIA2EST36_09555.
Uridine => UMP. ATP + Uridine <=> ADP + UMP (R00964, EC 2.7.1.48). Catalysed by uridine kinase: TIA2EST36_08455.
Uridine => UMP. GTP + Uridine <=> GDP + UMP (R00968, EC 2.7.1.48). Catalysed by uridine kinase: TIA2EST36_08455.
CMP => Cytidine. CMP + H2O <=> Cytidine + Orthophosphate (R00511, EC 3.1.3.5). Catalysed by 5'-nucleotidase: TIA2EST36_10170; 5'-nucleotidase: TIA2EST36_09555.
Cytidine => CMP. ATP + Cytidine <=> ADP + CMP (R00513, EC 2.7.1.48). Catalysed by uridine kinase: TIA2EST36_08455.
CMP <=> CDP. ATP + CMP <=> ADP + CDP (R00512, EC 2.7.4.25). Catalysed by CMP/dCMP kinase: TIA2EST36_05990.
Cytidine => CMP. GTP + Cytidine <=> GDP + CMP (R00517, EC 2.7.1.48). Catalysed by uridine kinase: TIA2EST36_08455.
Cytidine => Uridine. Cytidine + H2O <=> Uridine + Ammonia (R01878, EC 3.5.4.5). Catalysed by cytidine deaminase: TIA2EST36_08480.
dCMP => dUMP. dCMP + H2O <=> dUMP + Ammonia (R01663, EC 3.5.4.12). Catalysed by dCMP deaminase: TIA2EST36_09535.
dUMP => dUDP. ATP + dUMP <=> ADP + dUDP (R02098, EC 2.7.4.9). Catalysed by dTMP kinase: TIA2EST36_01250.
dUMP => Deoxyuridine. dUMP + H2O <=> Deoxyuridine + Orthophosphate (R02102, EC 3.1.3.5). Catalysed by 5'-nucleotidase: TIA2EST36_10170; 5'-nucleotidase: TIA2EST36_09555.
Deoxyuridine => dUMP. ATP + Deoxyuridine <=> ADP + dUMP (R02099, EC 2.7.1.21). Catalysed by thymidine kinase: TIA2EST36_05190.
dCMP => Deoxycytidine. dCMP + H2O <=> Deoxycytidine + Orthophosphate (R01664, EC 3.1.3.5). Catalysed by 5'-nucleotidase: TIA2EST36_10170; 5'-nucleotidase: TIA2EST36_09555.
dCMP <=> dCDP. ATP + dCMP <=> ADP + dCDP (R01665, EC 2.7.4.25). Catalysed by CMP/dCMP kinase: TIA2EST36_05990.
Deoxycytidine => Deoxyuridine. Deoxycytidine + H2O <=> Deoxyuridine + Ammonia (R02485, EC 3.5.4.5). Catalysed by cytidine deaminase: TIA2EST36_08480.
dTMP => Thymidine. dTMP + H2O <=> Thymidine + Orthophosphate (R01569, EC 3.1.3.5). Catalysed by 5'-nucleotidase: TIA2EST36_10170; 5'-nucleotidase: TIA2EST36_09555.
Thymidine => dTMP. ATP + Thymidine <=> ADP + dTMP (R01567, EC 2.7.1.21). Catalysed by thymidine kinase: TIA2EST36_05190.
Thymidine <=> Thymine. Thymidine + Orthophosphate <=> Thymine + 2-Deoxy-D-ribose 1-phosphate (R01570, EC 2.4.2.4). Catalysed by thymidine phosphorylase: TIA2EST36_06800.
dTTP => dTMP. dTTP + H2O <=> dTMP + Diphosphate (R11323, EC 3.6.1.-). Catalysed by nucleoside triphosphate pyrophosphatase: TIA2EST36_08380.
Inosine => Hypoxanthine. Inosine + H2O <=> Hypoxanthine + D-Ribose (R01770, EC 3.2.2.1). Catalysed by purine nucleosidase: TIA2EST36_10070.
Adenosine => Adenine. Adenosine + H2O <=> Adenine + D-Ribose (R01245, EC 3.2.2.1). Catalysed by purine nucleosidase: TIA2EST36_10070.
Adenosine <=> Adenine. Adenosine + Orthophosphate <=> Adenine + alpha-D-Ribose 1-phosphate (R01561, EC 2.4.2.1). Catalysed by purine-nucleoside phosphorylase: TIA2EST36_08440; purine-nucleoside/S-methyl-5'-thioadenosine phosphorylase / adenosine deaminase: TIA2EST36_03820.
Xanthine => Xanthosine 5'-phosphate. Xanthosine 5'-phosphate + Diphosphate <=> Xanthine + 5-Phospho-alpha-D-ribose 1-diphosphate (R02142, EC 2.4.2.8). Catalysed by hypoxanthine phosphoribosyltransferase: TIA2EST36_01325.
Xanthosine 5'-phosphate => Xanthosine. Xanthosine 5'-phosphate + H2O <=> Xanthosine + Orthophosphate (R02719, EC 3.1.3.5). Catalysed by 5'-nucleotidase: TIA2EST36_10170; 5'-nucleotidase: TIA2EST36_09555.
Xanthosine => Xanthine. Xanthosine + H2O <=> Xanthine + D-Ribose (R02143, EC 3.2.2.1). Catalysed by purine nucleosidase: TIA2EST36_10070.
Xanthosine <=> Xanthine. Xanthosine + Orthophosphate <=> Xanthine + alpha-D-Ribose 1-phosphate (R02297, EC 2.4.2.1). Catalysed by purine-nucleoside phosphorylase: TIA2EST36_08440.
ATP => dATP. ATP + Formate <=> dATP + CO2 + H2O (R11634, EC 1.1.98.6). Catalysed by ribonucleoside-triphosphate reductase (formate): TIA2EST36_10410.
GTP => dGTP. GTP + Formate <=> dGTP + CO2 + H2O (R11633, EC 1.1.98.6). Catalysed by ribonucleoside-triphosphate reductase (formate): TIA2EST36_10410.
UTP => UMP. UTP + H2O <=> UMP + Diphosphate (R00662, EC 3.6.1.-). Catalysed by nucleoside triphosphate pyrophosphatase: TIA2EST36_08380.
UTP => dUTP. UTP + Formate <=> dUTP + CO2 + H2O (R11635, EC 1.1.98.6). Catalysed by ribonucleoside-triphosphate reductase (formate): TIA2EST36_10410.
CTP => CMP. CTP + H2O <=> CMP + Diphosphate (R00515, EC 3.6.1.-). Catalysed by nucleoside triphosphate pyrophosphatase: TIA2EST36_08380.
CTP => dCTP. CTP + Formate <=> dCTP + CO2 + H2O (R11636, EC 1.1.98.6). Catalysed by ribonucleoside-triphosphate reductase (formate): TIA2EST36_10410.
Guanosine => Guanine. Guanosine + H2O <=> Guanine + D-Ribose (R01677, EC 3.2.2.1). Catalysed by purine nucleosidase: TIA2EST36_10070.
XTP => Xanthosine 5'-phosphate. XTP + H2O <=> Xanthosine 5'-phosphate + Diphosphate (R02720, EC 3.6.1.66). Catalysed by XTP/dITP diphosphohydrolase: TIA2EST36_08190.
dIDP <=> dITP. ATP + dIDP <=> ADP + dITP (R03530, EC 2.7.4.6). Catalysed by nucleoside-diphosphate kinase: TIA2EST36_04110.
dITP => 2'-Deoxyinosine 5'-phosphate. dITP + H2O <=> 2'-Deoxyinosine 5'-phosphate + Diphosphate (R03531, EC 3.6.1.66). Catalysed by XTP/dITP diphosphohydrolase: TIA2EST36_08190.
2'-Deoxyinosine 5'-phosphate => Deoxyinosine. 2'-Deoxyinosine 5'-phosphate + H2O <=> Deoxyinosine + Orthophosphate (R12958, EC 3.1.3.5). Catalysed by 5'-nucleotidase: TIA2EST36_10170; 5'-nucleotidase: TIA2EST36_09555.
Deoxyinosine <=> Hypoxanthine. Deoxyinosine + Orthophosphate <=> Hypoxanthine + 2-Deoxy-D-ribose 1-phosphate (R02748, EC 2.4.2.1). Catalysed by purine-nucleoside phosphorylase: TIA2EST36_08440.
IDP <=> ITP. ATP + IDP <=> ADP + ITP (R00722, EC 2.7.4.6). Catalysed by nucleoside-diphosphate kinase: TIA2EST36_04110.
dAMP <=> dADP. ATP + dAMP <=> ADP + dADP (R01547, EC 2.7.4.3). Catalysed by adenylate kinase: TIA2EST36_08975.
dAMP => Deoxyadenosine. dAMP + H2O <=> Deoxyadenosine + Orthophosphate (R02088, EC 3.1.3.5). Catalysed by 5'-nucleotidase: TIA2EST36_10170; 5'-nucleotidase: TIA2EST36_09555.
Deoxyadenosine => Deoxyinosine. Deoxyadenosine + H2O <=> Deoxyinosine + Ammonia (R02556, EC 3.5.4.4). Catalysed by adenosine deaminase: TIA2EST36_11120.
Deoxyadenosine <=> Adenine. Deoxyadenosine + Orthophosphate <=> Adenine + 2-Deoxy-D-ribose 1-phosphate (R02557, EC 2.4.2.1). Catalysed by purine-nucleoside phosphorylase: TIA2EST36_08440.

Modules complete in this genome:
Adenine ribonucleotide biosynthesis, IMP => ADP,ATP (M00049)
Guanine ribonucleotide biosynthesis, IMP => GDP,GTP (M00050)
Pyrimidine ribonucleotide biosynthesis, UMP => UDP/UTP,CDP/CTP (M00052)
Deoxyribonucleotide biosynthesis, ADP/GDP/CDP/UDP => dATP/dGTP/dCTP/dUTP (M00053)
Pyrimidine deoxyribonucleotide biosynthesis, UDP => dTTP (M00938)
